One subsystem of Path2Models BMID000000142407, a genome-scale metabolic model of Helicobacter pylori (strain ATCC 700392 / 26695): 1 reaction and 1 gene.
The model assigns no subsystems; reactions are grouped by the KEGG pathway of their KEGG reaction, so a group may be only a fragment of its pathway. Arrows are two-way because the pipeline did not curate directions.

1. D-glyceraldehyde-3-phosphate aldose-ketose-isomerase, EC 5.3.1.1
   glycerone phosphate ⇌ D-glyceraldehyde 3-phosphate  (intracellular)
   Genes: C694_00965

Subsystem: Inositol phosphate metabolism